A KEGG organism pathway
Organism: Shinella sp. XGS7 (Prokaryotes > Bacteria > Alphaproteobacteria > Shinella)
Derived from the reference map by orthology, which does not show that the pathway is active here.
Only part of this genome's gene assignments is listed here.

## Genes
* petA (LHJ69_22140): ubiquinol-cytochrome c reductase iron-sulfur subunit [K00411; EC 7.1.1.8]
* rocF (LHJ69_21210): arginase [K01476; EC 3.5.3.1]

The pathway described above: Efferocytosis - Shinella sp. XGS7
KEGG pathway shin04148
Class: Cellular Processes > Transport and catabolism
